One subsystem of Path2Models BMID000000140587, a genome-scale metabolic model of Staphylococcus haemolyticus (strain JCSC1435): 2 reactions and 1 gene.
The model assigns no subsystems; reactions are grouped by the KEGG pathway of their KEGG reaction, so a group may be only a fragment of its pathway. Arrows are two-way because the pipeline did not curate directions.

reaction | equation | compartment | EC | gene rule | PMID
Glycocholate amidohydrolase | glycocholate + H2O <-> glycine + cholate | intracellular | 3.5.1.24 | SH0297 | -
Taurocholate amidohydrolase | H2O + Taurocholate <-> taurine + cholate | intracellular | 3.5.1.24 | SH0297 | -

Subsystem: Primary bile acid biosynthesis